One subsystem of SclavGEMCb (Salb-GEM), a genome-scale metabolic model of Streptomyces clavuligerus: 133 reactions and 1 gene.
The model file names no subsystems; reactions are grouped by the subsystem or pathway that their identifiers have in BiGG, VMH, KEGG or MetaCyc, so a group may be only a fragment of its pathway.

reaction | equation | compartment | EC | gene rule | PMID
EX k | k e ⇌ | extracellular | - | COBRAProtein1 | -
Boundary reactions, extracellular, leaves the system: tre e; 26dap M e; 2ddglcn e; 4abut e; ac e; acac e; acald e; acgam e; ade e; adn e; akg e; ala D e; ala L e; alaala e; alltn e; amet e; amp e; arg L e; asn L e; aso3 e; asp L e; butso3 e; cd2 e; cgly e; chol e; cholate e; cit e; cmp e; co2 e; cobalt2 e; crn e; csn e; cys L e; cytd e; dcyt e; ddca e; dgsn e; din e; dtmp e; etoh e; fald e; fecrm e; for e; fru e; fum e; g6p e; gal e; galct D e; gchola e; glc D e; glcn e; glcr e; gln L e; glu L e; gly e; glyb e; glyc3p e; glyclt e; gthrd e; gtp e; gua e; h2o2 e; h2s e; hdca e; hg2 e; his L e; hom L e; hxan e; ile L e; inost e; ins e; isetac e; lac D e; lac L e; lcts e; leu L e; lys L e; mal D e; mal L e; malt e; man e; man6p e; met L e; mnl e; nac e; nmn e; no2 e; no3 e; ocdca e; ocdcea e; orot e; phe L e; pnto R e; pro L e; ptrc e; pyr e; rib D e; ser D e; ser L e; skm e; so3 e; spmd e; sprm e; succ e; sucr e; tchola e; thm e; thr L e; thym e; thymd e; trp L e; ttdca e; tyr L e; ura e; urea e; uri e; val L e; xan e.
Boundary reactions, extracellular, both ways: ca2 e; cu2 e; fe2 e; glyc e; h e; h2o e; mg2 e; mn2 e; na1 e; nh4 e; ni2 e; o2 e; pi e; so4 e.

Subsystem: Exchange/demand reaction